ModelinRefCondition_dad_5 (SystemsBioinformatics/cbmpy): Oxidative Phosphorylation
Organism: an organism or community that the file does not name
16 reactions.
The model file names no subsystems; reactions are grouped by the subsystem or pathway that their identifiers have in BiGG, VMH, KEGG or MetaCyc, so a group may be only a fragment of its pathway.

reaction | equation | compartment | EC | gene rule | PMID
ATPS4rpp: ATP synthase (four protons for one ATP) (periplasm) | 3 ADP [cytosol] + 3 Phosphate [cytosol] + 14 H+ [periplasm] → 3 ATP [cytosol] + 11 H+ [cytosol] + 3 H2O [cytosol] | several | 3.6.3.14 | - | -
NDH1_1u: NAD(P)H dehydrogenase (plastoquinone-8 & 3 protons) (tilacoide) | 4 H+ [cytosol] + NADPH [cytosol] + Plastoquinone [thylakoid lumen] → NADP+ [cytosol] + 3 H+ [thylakoid lumen] + Plastoquinol [thylakoid lumen] | several | - | - | -
NADTRHD: NAD transhydrogenase | NAD+ + NADPH → NADH + NADP+ | cytosol | 1.6.1.1, 1.6.1.2, 1.6.1.3 | - | -
TRDR: thioredoxin reductase (NADPH) | H+ + NADPH + Oxidized thioredoxin → NADP+ + Reduced thioredoxin | cytosol | 1.6.4.5, 1.8.1.9 | - | -
NDH1_2u: NAD(P)H dehydrogenase (plastoquinone-8 & 3 protons) (tilacoide) | 4 H+ [cytosol] + NADH [cytosol] + Plastoquinone [thylakoid lumen] → NAD+ [cytosol] + 3 H+ [thylakoid lumen] + Plastoquinol [thylakoid lumen] | several | - | - | -
SUCD4: Succinate dehyrdogenase | Ubiquinone-8 [cytosol] + FADH2 [extracellular space] ⇌ Ubiquinol-8 [cytosol] + FAD [cytosol] | several | - | - | -
ATPSu: ATP synthetase(u) | 3 ADP [cytosol] + 3 Phosphate [cytosol] + 14 H+ [thylakoid lumen] → 3 ATP [cytosol] + 11 H+ [cytosol] + 3 H2O [cytosol] | several | - | - | -
NDH2_syn: NADH dehydrogenase 2 (plastoquinone-8) (tilacoide) | H+ [cytosol] + NADH [cytosol] + Plastoquinone [thylakoid lumen] → NAD+ [cytosol] + Plastoquinol [thylakoid lumen] | several | - | - | -
NADH5: NADH dehydrogenase (ubiquinone-8 ) | H+ + NADH + Ubiquinone-8 → NAD+ + Ubiquinol-8 | cytosol | - | - | -
NDH1_1p: NAD(P)H dehydrogenase (plastoquinone-8 & 3 protons) (periplasm) | 4 H+ [cytosol] + NADPH [cytosol] + Plastoquinone [periplasm] → NADP+ [cytosol] + 3 H+ [periplasm] + Plastoquinol [periplasm] | several | - | - | -
CBFC2pp: cytochrome b6/f complex periplasm | 2 H+ [cytosol] + Plastoquinol [periplasm] + 2 Ferricytochrome c6 [periplasm] → 4 H+ [periplasm] + Plastoquinone [periplasm] + 2 Ferrocytochrome c6 [periplasm] | several | - | - | -
CYO1bpp_syn: cytochrome c oxidase, synechocystis (2 protons) | 4 H+ [cytosol] + 2 Ferrocytochrome c6 [periplasm] + 0.5 O2 [periplasm] → 2 H+ [periplasm] + 2 Ferricytochrome c6 [periplasm] + H2O [periplasm] | several | - | - | -
NDH1_2p: NAD(P)H dehydrogenase (plastoquinone-8 & 3 protons) (periplasm) | 4 H+ [cytosol] + NADH [cytosol] + Plastoquinone [periplasm] → NAD+ [cytosol] + 3 H+ [periplasm] + Plastoquinol [periplasm] | several | - | - | -
CYTBDpp: cytochrome oxidase bd (plastocianine-8_ 2 protons) (periplasm) | Plastoquinol + 0.5 O2 → Plastoquinone + H2O | periplasm | - | - | -
CBFCpp: cytochrome b6/f complex periplasm | 2 H+ [cytosol] + 2 Plastocyanin(Cu2+) [periplasm] + Plastoquinol [periplasm] → 4 H+ [periplasm] + 2 Plastocyanin(Cu+) [periplasm] + Plastoquinone [periplasm] | several | - | - | -
CYO1b2pp_syn: cytochrome c oxidase, synechocystis (2 protons periplasm) | 4 H+ [cytosol] + 2 Plastocyanin(Cu+) [periplasm] + 0.5 O2 [periplasm] → 2 H+ [periplasm] + 2 Plastocyanin(Cu2+) [periplasm] + H2O [periplasm] | several | - | - | -